One subsystem of filtered-Reactions.tbl (DriesClose/Validation-PaRMMoSaHN), a genome-scale metabolic model of an organism or community that the file does not name: 5 reactions and 5 genes.

1. 5-aminolevulinate hydro-lyase (adding 5-aminolevulinate and cyclizing; porphobilinogen-forming), EC 4.2.1.24
   2 5-Aminolevulinate → 2 H2O + H+ + Porphobilinogen  (cytosol)
   Genes: BCPNCO_00555

2. porphobilinogen:(4-[2-carboxyethyl]-3-[carboxymethyl]pyrrol-2-yl)methyltransferase (hydrolysing), EC 2.5.1.61, 4.3.1.8
   H2O + 4 Porphobilinogen → 4 NH3 + Hydroxymethylbilane  (cytosol)
   Genes: BCPNCO_00540

3. Hydroxymethylbilane hydro-lyase(cyclizing), EC 4.2.1.75
   Hydroxymethylbilane ⇌ H2O + UroporphyrinogenIII  (cytosol)
   Genes: BCPNCO_00545

4. (S)-4-Amino-5-oxopentanoate 4,5-aminomutase, EC 5.4.3.8
   5-Aminolevulinate ⇌ L-Glutamate1-semialdehyde  (cytosol)
   Genes: BCPNCO_00550

5. L-Glutamate:tRNA(Glu) ligase (AMP-forming), EC 6.1.1.17
   ATP + L-Glutamate + tRNA-Glu → PPi + H+ + AMP + L-Glutamyl-tRNA-Glu  (cytosol)
   Genes: BCPNCO_05235

Genes: BCPNCO_00555, BCPNCO_00540, BCPNCO_00550, BCPNCO_00545, BCPNCO_05235

Subsystem: tetrapyrrole biosynthesis I (from glutamate)